One subsystem of Latilactobacillus_curvatus_ELA204100__testmultiplegenomes.RAST.fbamodel (TheMEMOLab/SalmonMicrobialGenomeAtlas_SMGA), a genome-scale metabolic model of Latilactobacillus curvatus: 4 reactions and 4 genes.
The model file names no subsystems; reactions are grouped by the subsystem or pathway that their identifiers have in BiGG, VMH, KEGG or MetaCyc, so a group may be only a fragment of its pathway.

1. hydrogen-peroxide:hydrogen-peroxide oxidoreductase, EC 1.11.1.21, 1.11.1.6
   2 H2O + O2 -> 2 H2O2  (cytosol_0)
   Genes: Latilactobacillus_curvatus_ELA204100__testmultiplegenomes.RAST.CDS.1323 or Latilactobacillus_curvatus_ELA204100__testmultiplegenomes.RAST.CDS.1322

2. Glycerate NAD plus oxidoreductase, EC 1.1.1.60
   NAD + Glycerate <-> NADH + H+ + Tartronate semialdehyde  (cytosol_0)
   Genes: Latilactobacillus_curvatus_ELA204100__testmultiplegenomes.RAST.CDS.1066

3. Glycerate NADP plus oxidoreductase, EC 1.1.1.60
   NADP + Glycerate <-> NADPH + H+ + Tartronate semialdehyde  (cytosol_0)
   Genes: Latilactobacillus_curvatus_ELA204100__testmultiplegenomes.RAST.CDS.1066

4. 2-Phosphoglycolate phosphohydrolase, EC 3.1.3.18
   H2O + 2-Phosphoglycolate -> Phosphate + Glycolate  (cytosol_0)
   Genes: Latilactobacillus_curvatus_ELA204100__testmultiplegenomes.RAST.CDS.1500

Genes: Latilactobacillus_curvatus_ELA204100__testmultiplegenomes.RAST.CDS.1323, Latilactobacillus_curvatus_ELA204100__testmultiplegenomes.RAST.CDS.1322, Latilactobacillus_curvatus_ELA204100__testmultiplegenomes.RAST.CDS.1066, Latilactobacillus_curvatus_ELA204100__testmultiplegenomes.RAST.CDS.1500

Subsystem: Glyoxylate and dicarboxylate metabolism